# Metabolic pathways - Escherichia coli UM146 (part 3 of 10)
KEGG pathway elu01100
Organism: Escherichia coli UM146 (Prokaryotes > Bacteria > Enterobacteria > Escherichia)
Derived from the reference map by orthology, which does not show that the pathway is active here.

Riboflavin biosynthesis, plants and bacteria, GTP => riboflavin/FMN/FAD (module M00125, complete in this genome)
9) FMN <=> FAD. ATP + FMN <=> Diphosphate + FAD (R00161, EC 2.7.7.2). Catalysed by riboflavin kinase / FMN adenylyltransferase: UM146_22895.

Menaquinone biosynthesis, chorismate (+ polyprenyl-PP) => menaquinol (module M00116, complete in this genome)
1) Chorismate <=> Isochorismate (R01717, EC 5.4.4.2). Catalysed by isochorismate synthase: UM146_14540; menaquinone-specific isochorismate synthase: UM146_05470.
2) Isochorismate <=> 2-Succinyl-5-enolpyruvyl-6-hydroxy-3-cyclohexene-1-carboxylate. Isochorismate + 2-Oxoglutarate <=> 2-Succinyl-5-enolpyruvyl-6-hydroxy-3-cyclohexene-1-carboxylate + CO2 (R08165, EC 2.2.1.9). Catalysed by 2-succinyl-5-enolpyruvyl-6-hydroxy-3-cyclohexene-1-carboxylate synthase: UM146_05475.
3) 2-Succinyl-5-enolpyruvyl-6-hydroxy-3-cyclohexene-1-carboxylate <=> (1R,6R)-6-Hydroxy-2-succinylcyclohexa-2,4-diene-1-carboxylate. 2-Succinyl-5-enolpyruvyl-6-hydroxy-3-cyclohexene-1-carboxylate <=> (1R,6R)-6-Hydroxy-2-succinylcyclohexa-2,4-diene-1-carboxylate + Pyruvate (R08166, EC 4.2.99.20). Catalysed by 2-succinyl-6-hydroxy-2,4-cyclohexadiene-1-carboxylate synthase: UM146_05480.
4) (1R,6R)-6-Hydroxy-2-succinylcyclohexa-2,4-diene-1-carboxylate <=> 2-Succinylbenzoate. 2-Succinylbenzoate + H2O <=> (1R,6R)-6-Hydroxy-2-succinylcyclohexa-2,4-diene-1-carboxylate (R04031, EC 4.2.1.113). Catalysed by o-succinylbenzoate synthase: UM146_05490.
5) 2-Succinylbenzoate <=> 2-Succinylbenzoyl-CoA. ATP + 2-Succinylbenzoate + CoA <=> AMP + Diphosphate + 2-Succinylbenzoyl-CoA (R04030, EC 6.2.1.26). Catalysed by o-succinylbenzoate---CoA ligase: UM146_05495.
6) 2-Succinylbenzoyl-CoA <=> 1,4-Dihydroxy-2-naphthoyl-CoA. 2-Succinylbenzoyl-CoA <=> 1,4-Dihydroxy-2-naphthoyl-CoA + H2O (R07263, EC 4.1.3.36). Catalysed by naphthoate synthase: UM146_05485.
7) 1,4-Dihydroxy-2-naphthoyl-CoA <=> 1,4-Dihydroxy-2-naphthoate. 1,4-Dihydroxy-2-naphthoyl-CoA + H2O <=> 1,4-Dihydroxy-2-naphthoate + CoA (R07262, EC 3.1.2.28). Catalysed by 1,4-dihydroxy-2-naphthoyl-CoA hydrolase: UM146_08725.
8) 1,4-Dihydroxy-2-naphthoate + all-trans-Polyprenyl diphosphate <=> Demethylmenaquinol. all-trans-Polyprenyl diphosphate + 1,4-Dihydroxy-2-naphthoate <=> Demethylmenaquinol + Diphosphate + CO2 (R10757, EC 2.5.1.74). Catalysed by 1,4-dihydroxy-2-naphthoate polyprenyltransferase: UM146_19885.
9) Demethylmenaquinol <=> Menaquinol. Demethylmenaquinol + S-Adenosyl-L-methionine <=> Menaquinol + S-Adenosyl-L-homocysteine (R09736, EC 2.1.1.163). Catalysed by demethylmenaquinone methyltransferase / 2-methoxy-6-polyprenyl-1,4-benzoquinol methylase: ubiE (UM146_19430).

Ubiquinone biosynthesis, prokaryotes, chorismate (+ polyprenyl-PP) => ubiquinol (module M00117, complete in this genome)
1) Chorismate <=> 4-Hydroxybenzoate. 4-Hydroxybenzoate + Pyruvate <=> Chorismate (R01302, EC 4.1.3.40). Catalysed by chorismate lyase: ubiC (UM146_20310).
2) 4-Hydroxybenzoate + all-trans-Polyprenyl diphosphate <=> 4-Hydroxy-3-polyprenylbenzoate. all-trans-Polyprenyl diphosphate + 4-Hydroxybenzoate <=> 4-Hydroxy-3-polyprenylbenzoate + Diphosphate (R05000, EC 2.5.1.39). Catalysed by 4-hydroxybenzoate polyprenyltransferase: ubiA (UM146_20315).
3) 4-Hydroxy-3-polyprenylbenzoate <=> 2-Polyprenylphenol. 2-Polyprenylphenol + CO2 <=> 4-Hydroxy-3-polyprenylbenzoate (R04985, EC 4.1.1.98). Catalysed by 4-hydroxy-3-polyprenylbenzoate decarboxylase: UM146_19470; flavin prenyltransferase: UM146_05255.
4) 2-Polyprenylphenol <=> 2-Polyprenyl-6-hydroxyphenol. 2-Polyprenylphenol + NADPH + H+ + Oxygen <=> 2-Polyprenyl-6-hydroxyphenol + NADP+ + H2O (R08768, EC 1.14.13.240). Catalysed by 2-polyprenylphenol 6-hydroxylase: UM146_01995.
5) 2-Polyprenyl-6-hydroxyphenol <=> 2-Polyprenyl-6-methoxyphenol. 2-Polyprenyl-6-hydroxyphenol + S-Adenosyl-L-methionine <=> 2-Polyprenyl-6-methoxyphenol + S-Adenosyl-L-homocysteine (R08769, EC 2.1.1.222). Catalysed by 2-polyprenyl-6-hydroxyphenyl methylase / 3-demethylubiquinone-9 3-methyltransferase: UM146_05645.
6) 2-Polyprenyl-6-methoxyphenol <=> 2-Methoxy-6-all-trans-polyprenyl-1,4-benzoquinol. 2-Polyprenyl-6-methoxyphenol + Oxygen <=> 2-Methoxy-6-all-trans-polyprenyl-1,4-benzoquinol + H2O (R12658, EC 1.14.13.-). Catalysed by 2-octaprenyl-6-methoxyphenol hydroxylase: UM146_01990.
7) 2-Methoxy-6-all-trans-polyprenyl-1,4-benzoquinol <=> 5-Methoxy-2-methyl-3-(all-trans-polyprenyl)benzene-1,4-diol. S-Adenosyl-L-methionine + 2-Methoxy-6-all-trans-polyprenyl-1,4-benzoquinol <=> S-Adenosyl-L-homocysteine + 5-Methoxy-2-methyl-3-(all-trans-polyprenyl)benzene-1,4-diol (R09737, EC 2.1.1.201). Catalysed by demethylmenaquinone methyltransferase / 2-methoxy-6-polyprenyl-1,4-benzoquinol methylase: ubiE.
8) 5-Methoxy-2-methyl-3-(all-trans-polyprenyl)benzene-1,4-diol <=> 3-Demethylubiquinol. 5-Methoxy-2-methyl-3-(all-trans-polyprenyl)benzene-1,4-diol + Reduced acceptor + Oxygen <=> 3-Demethylubiquinol + Acceptor + H2O (R12067, EC 1.14.99.60). Catalysed by 3-demethoxyubiquinol 3-hydroxylase: ubiF (UM146_14240).
9) 3-Demethylubiquinol <=> Ubiquinol. S-Adenosyl-L-methionine + 3-Demethylubiquinol <=> S-Adenosyl-L-homocysteine + Ubiquinol (R12657, EC 2.1.1.64). Catalysed by 2-polyprenyl-6-hydroxyphenyl methylase / 3-demethylubiquinone-9 3-methyltransferase: UM146_05645.

C5 isoprenoid biosynthesis, non-mevalonate pathway (module M00096, complete in this genome)
1) D-Glyceraldehyde 3-phosphate + Pyruvate <=> 1-Deoxy-D-xylulose 5-phosphate. Pyruvate + D-Glyceraldehyde 3-phosphate <=> 1-Deoxy-D-xylulose 5-phosphate + CO2 (R05636, EC 2.2.1.7). Catalysed by 1-deoxy-D-xylulose-5-phosphate synthase: UM146_15260.
2) 1-Deoxy-D-xylulose 5-phosphate <=> 2-C-Methyl-D-erythritol 4-phosphate. 2-C-Methyl-D-erythritol 4-phosphate + NADP+ <=> 1-Deoxy-D-xylulose 5-phosphate + NADPH + H+ (R05688, EC 1.1.1.267). Catalysed by 1-deoxy-D-xylulose-5-phosphate reductoisomerase: UM146_23670.
3) 2-C-Methyl-D-erythritol 4-phosphate <=> 4-(Cytidine 5'-diphospho)-2-C-methyl-D-erythritol. 2-C-Methyl-D-erythritol 4-phosphate + CTP <=> 4-(Cytidine 5'-diphospho)-2-C-methyl-D-erythritol + Diphosphate (R05633, EC 2.7.7.60). Catalysed by 2-C-methyl-D-erythritol 4-phosphate cytidylyltransferase: ispD (UM146_02820).
4) 4-(Cytidine 5'-diphospho)-2-C-methyl-D-erythritol <=> 2-Phospho-4-(cytidine 5'-diphospho)-2-C-methyl-D-erythritol. 4-(Cytidine 5'-diphospho)-2-C-methyl-D-erythritol + ATP <=> 2-Phospho-4-(cytidine 5'-diphospho)-2-C-methyl-D-erythritol + ADP (R05634, EC 2.7.1.148). Catalysed by 4-diphosphocytidyl-2-C-methyl-D-erythritol kinase: ipk (UM146_11020).
5) 2-Phospho-4-(cytidine 5'-diphospho)-2-C-methyl-D-erythritol <=> 2-C-Methyl-D-erythritol 2,4-cyclodiphosphate. 2-Phospho-4-(cytidine 5'-diphospho)-2-C-methyl-D-erythritol <=> 2-C-Methyl-D-erythritol 2,4-cyclodiphosphate + CMP (R05637, EC 4.6.1.12). Catalysed by 2-C-methyl-D-erythritol 2,4-cyclodiphosphate synthase: ispF (UM146_02825).
6) 2-C-Methyl-D-erythritol 2,4-cyclodiphosphate <=> 1-Hydroxy-2-methyl-2-butenyl 4-diphosphate. 2-C-Methyl-D-erythritol 2,4-cyclodiphosphate + 2 Reduced ferredoxin <=> 1-Hydroxy-2-methyl-2-butenyl 4-diphosphate + H2O + 2 Oxidized ferredoxin (R08689, EC 1.17.7.1). Catalysed by (E)-4-hydroxy-3-methylbut-2-enyl-diphosphate synthase: ispG (UM146_04130). Alternatively: 1-Hydroxy-2-methyl-2-butenyl 4-diphosphate + H2O + Oxidized flavodoxin <=> 2-C-Methyl-D-erythritol 2,4-cyclodiphosphate + Reduced flavodoxin (R10859, EC 1.17.7.3). Catalysed by (E)-4-hydroxy-3-methylbut-2-enyl-diphosphate synthase: ispG.
7) 1-Hydroxy-2-methyl-2-butenyl 4-diphosphate <=> Isopentenyl diphosphate. 1-Hydroxy-2-methyl-2-butenyl 4-diphosphate + 2 Reduced ferredoxin + 2 H+ <=> Isopentenyl diphosphate + 2 Oxidized ferredoxin + H2O (R05884, EC 1.17.7.4). Catalysed by 4-hydroxy-3-methylbut-2-en-1-yl diphosphate reductase: ispH (UM146_22915).
8) Isopentenyl diphosphate <=> Dimethylallyl diphosphate (R01123, EC 5.3.3.2). Catalysed by isopentenyl-diphosphate Delta-isomerase: UM146_02075.

Thiamine biosynthesis, prokaryotes, AIR (+ DXP/tyrosine) => TMP/TPP (module M00127, complete in this genome)
1) Sulfur-carrier protein <=> Adenylyl-[sulfur-carrier protein]. Sulfur-carrier protein + ATP <=> Adenylyl-[sulfur-carrier protein] + Diphosphate (R07459, EC 2.7.7.73). Catalysed by sulfur carrier protein ThiS adenylyltransferase: UM146_16705.
2) Adenylyl-[sulfur-carrier protein] <=> Thiocarboxy-[sulfur-carrier protein]. [Enzyme]-S-sulfanylcysteine + Adenylyl-[sulfur-carrier protein] + Reduced acceptor <=> AMP + Thiocarboxy-[sulfur-carrier protein] + [Enzyme]-cysteine + Acceptor (R07461, EC 2.8.1.4). Catalysed by tRNA uracil 4-sulfurtransferase: UM146_15245.
3) New starting compound: L-Tyrosine <=> Iminoglycine. L-Tyrosine + S-Adenosyl-L-methionine + Reduced acceptor <=> Iminoglycine + 4-Cresol + 5'-Deoxyadenosine + L-Methionine + Acceptor (R10246, EC 4.1.99.19). Catalysed by 2-iminoacetate synthase: thiH (UM146_16720).
4) 1-Deoxy-D-xylulose 5-phosphate + Iminoglycine + Thiocarboxy-[sulfur-carrier protein] <=> 2-[(2R,5Z)-2-Carboxy-4-methylthiazol-5(2H)-ylidene]ethyl phosphate. 1-Deoxy-D-xylulose 5-phosphate + Iminoglycine + Thiocarboxy-[sulfur-carrier protein] <=> 2-[(2R,5Z)-2-Carboxy-4-methylthiazol-5(2H)-ylidene]ethyl phosphate + Sulfur-carrier protein + 2 H2O (R10247, EC 2.8.1.10). Catalysed by thiazole synthase: thiG (UM146_16715).
5) 2-[(2R,5Z)-2-Carboxy-4-methylthiazol-5(2H)-ylidene]ethyl phosphate <=> 2-(2-Carboxy-4-methylthiazol-5-yl)ethyl phosphate. Reaction R09977. No gene is listed for this step.
6) New starting compound: Aminoimidazole ribotide <=> 4-Amino-2-methyl-5-(phosphooxymethyl)pyrimidine. Aminoimidazole ribotide + S-Adenosyl-L-methionine <=> 4-Amino-2-methyl-5-(phosphooxymethyl)pyrimidine + 5'-Deoxyadenosine + L-Methionine + Formate + CO (R03472, EC 4.1.99.17). Catalysed by phosphomethylpyrimidine synthase: UM146_16695.
7) 4-Amino-2-methyl-5-(phosphooxymethyl)pyrimidine <=> 4-Amino-5-hydroxymethyl-2-methylpyrimidine diphosphate. ATP + 4-Amino-2-methyl-5-(phosphooxymethyl)pyrimidine <=> ADP + 4-Amino-5-hydroxymethyl-2-methylpyrimidine diphosphate (R04509, EC 2.7.4.7). Catalysed by hydroxymethylpyrimidine/phosphomethylpyrimidine kinase: UM146_06275.
8) 4-Amino-5-hydroxymethyl-2-methylpyrimidine diphosphate + 2-(2-Carboxy-4-methylthiazol-5-yl)ethyl phosphate <=> Thiamin monophosphate. 4-Amino-5-hydroxymethyl-2-methylpyrimidine diphosphate + 2-(2-Carboxy-4-methylthiazol-5-yl)ethyl phosphate <=> Thiamin monophosphate + Diphosphate + CO2 (R10712, EC 2.5.1.3). Catalysed by thiamine-phosphate pyrophosphorylase: UM146_16700.
9) Thiamin monophosphate <=> Thiamin diphosphate. ATP + Thiamin monophosphate <=> ADP + Thiamin diphosphate (R00617, EC 2.7.4.16). Catalysed by thiamine-monophosphate kinase: UM146_15275.

Deoxyribonucleotide biosynthesis, ADP/GDP/CDP/UDP => dATP/dGTP/dCTP/dUTP (module M00053, complete in this genome)
1) ADP <=> dADP. dADP + Thioredoxin disulfide + H2O <=> Thioredoxin + ADP (R02017, EC 1.17.4.1). Catalysed by ribonucleoside-diphosphate reductase alpha chain: UM146_03205, UM146_05635; ribonucleoside-diphosphate reductase beta chain: nrdF (UM146_03200), nrdB (UM146_05630).
2) dADP <=> dATP. ATP + dADP <=> ADP + dATP (R01137, EC 2.7.4.6). Catalysed by nucleoside-diphosphate kinase: ndk (UM146_04115).
3) New starting compound: GDP <=> dGDP. dGDP + Thioredoxin disulfide + H2O <=> GDP + Thioredoxin (R02019, EC 1.17.4.1). Catalysed by ribonucleoside-diphosphate reductase alpha chain: UM146_03205, UM146_05635; ribonucleoside-diphosphate reductase beta chain: nrdF, nrdB.
4) dGDP <=> dGTP. ATP + dGDP <=> ADP + dGTP (R01857, EC 2.7.4.6). Catalysed by nucleoside-diphosphate kinase: ndk.
5) New starting compound: CDP <=> dCDP. dCDP + Thioredoxin disulfide + H2O <=> Thioredoxin + CDP (R02024, EC 1.17.4.1). Catalysed by ribonucleoside-diphosphate reductase alpha chain: UM146_03205, UM146_05635; ribonucleoside-diphosphate reductase beta chain: nrdF, nrdB.
6) dCDP <=> dCTP. ATP + dCDP <=> ADP + dCTP (R02326, EC 2.7.4.6). Catalysed by nucleoside-diphosphate kinase: ndk.
7) New starting compound: UDP <=> dUDP. dUDP + Thioredoxin disulfide + H2O <=> Thioredoxin + UDP (R02018, EC 1.17.4.1). Catalysed by ribonucleoside-diphosphate reductase alpha chain: UM146_03205, UM146_05635; ribonucleoside-diphosphate reductase beta chain: nrdF, nrdB.
8) dUDP <=> dUTP. ATP + dUDP <=> ADP + dUTP (R02331, EC 2.7.4.6). Catalysed by nucleoside-diphosphate kinase: ndk.

Gluconeogenesis, oxaloacetate => fructose-6P (module M00003, complete in this genome)
1) Oxaloacetate <=> Phosphoenolpyruvate. ATP + Oxaloacetate <=> ADP + Phosphoenolpyruvate + CO2 (R00341, EC 4.1.1.49). Catalysed by phosphoenolpyruvate carboxykinase (ATP): UM146_17070.
2) Phosphoenolpyruvate <=> 2-Phospho-D-glycerate. Reaction R00658 (eno), as in step 9 of module M00001.
3) 2-Phospho-D-glycerate <=> 3-Phospho-D-glycerate. Reaction R01518 (gpmA, UM146_18225, UM146_22745), as in step 8 of module M00001.
4) 3-Phospho-D-glycerate <=> 3-Phospho-D-glyceroyl phosphate. Reaction R01512 (pgk), as in step 7 of module M00001.
5) 3-Phospho-D-glyceroyl phosphate <=> D-Glyceraldehyde 3-phosphate. Reaction R01061 (UM146_08250, UM146_09925), as in step 6 of module M00001.
6) D-Glyceraldehyde 3-phosphate <=> Glycerone phosphate. Reaction R01015 (tpiA), as in step 5 of module M00001.
7) Glycerone phosphate + D-Glyceraldehyde 3-phosphate <=> D-Fructose 1,6-bisphosphate. Reaction R01068 (UM146_01920, UM146_18445, UM146_18450, UM146_06305), as in step 4 of module M00001.
8) D-Fructose 1,6-bisphosphate <=> D-Fructose 6-phosphate. D-Fructose 1,6-bisphosphate + H2O <=> D-Fructose 6-phosphate + Orthophosphate (R00762, EC 3.1.3.11). Catalysed by fructose-1,6-bisphosphatase II: glpX (UM146_19855); fructose-1,6-bisphosphatase I: UM146_21420.

Siroheme biosynthesis, glutamyl-tRNA => siroheme (module M00846, complete in this genome)
1) L-Glutamyl-tRNA(Glu) <=> (S)-4-Amino-5-oxopentanoate. Reaction R04109 (hemA), as in step 2 of module M00121.
2) (S)-4-Amino-5-oxopentanoate <=> 5-Aminolevulinate. Reaction R02272 (UM146_23585), as in step 3 of module M00121.
3) 5-Aminolevulinate <=> Porphobilinogen. Reaction R00036 (UM146_15515), as in step 4 of module M00121.
4) Porphobilinogen <=> Hydroxymethylbilane. Reaction R00084 (hemC), as in step 5 of module M00121.
5) Hydroxymethylbilane <=> Uroporphyrinogen III. Reaction R03165 (hemD), as in step 6 of module M00121.
6) Uroporphyrinogen III <=> Precorrin 2. 2 S-Adenosyl-L-methionine + Uroporphyrinogen III <=> 2 S-Adenosyl-L-homocysteine + Precorrin 2 (R03194, EC 2.1.1.107). Catalysed by uroporphyrin-III C-methyltransferase / precorrin-2 dehydrogenase / sirohydrochlorin ferrochelatase: cysG (UM146_16925); uroporphyrin-III C-methyltransferase: UM146_19140.
7) Precorrin 2 <=> Sirohydrochlorin. Precorrin 2 + NAD+ <=> Sirohydrochlorin + NADH + H+ (R03947, EC 1.3.1.76). Catalysed by uroporphyrin-III C-methyltransferase / precorrin-2 dehydrogenase / sirohydrochlorin ferrochelatase: cysG.
8) Sirohydrochlorin <=> Siroheme. Siroheme + 2 H+ <=> Fe2+ + Sirohydrochlorin (R02864, EC 4.99.1.4). Catalysed by uroporphyrin-III C-methyltransferase / precorrin-2 dehydrogenase / sirohydrochlorin ferrochelatase: cysG.

Ubiquinone biosynthesis, O2-independent, prokaryotes, chorismate (+ polyprenyl-PP) => ubiquinol (module M00989, complete in this genome)
1) Chorismate <=> 4-Hydroxybenzoate. Reaction R01302 (ubiC), as in step 1 of module M00117.
2) 4-Hydroxybenzoate + all-trans-Polyprenyl diphosphate <=> 4-Hydroxy-3-polyprenylbenzoate. Reaction R05000 (ubiA), as in step 2 of module M00117.
3) 4-Hydroxy-3-polyprenylbenzoate <=> 2-Polyprenylphenol. Reaction R04985 (UM146_19470, UM146_05255), as in step 3 of module M00117.
4) 2-Polyprenylphenol <=> 2-Polyprenyl-6-hydroxyphenol. 2-Polyprenylphenol + Prephenate + Acceptor <=> 2-Polyprenyl-6-hydroxyphenol + Phenylpyruvate + CO2 + Reduced acceptor (R13439, EC 1.97.1.15). Catalysed by 2-(all-trans-polyprenyl)phenol 6-hydroxylase (prephenate) UbiU: UM146_00580; 2-(all-trans-polyprenyl)phenol 6-hydroxylase (prephenate) UbiV: UM146_00575.
5) 2-Polyprenyl-6-hydroxyphenol <=> 2-Polyprenyl-6-methoxyphenol. Reaction R08769 (UM146_05645), as in step 5 of module M00117.
6) 2-Polyprenyl-6-methoxyphenol <=> 2-Methoxy-6-all-trans-polyprenyl-1,4-benzoquinol. 2-Polyprenyl-6-methoxyphenol + Prephenate + Acceptor <=> 2-Methoxy-6-all-trans-polyprenyl-1,4-benzoquinol + Phenylpyruvate + CO2 + Reduced acceptor (R13440, EC 1.97.1.15). Catalysed by 2-(all-trans-polyprenyl)phenol 6-hydroxylase (prephenate) UbiU: UM146_00580; 2-(all-trans-polyprenyl)phenol 6-hydroxylase (prephenate) UbiV: UM146_00575.
7) 2-Methoxy-6-all-trans-polyprenyl-1,4-benzoquinol <=> 5-Methoxy-2-methyl-3-(all-trans-polyprenyl)benzene-1,4-diol. Reaction R09737 (ubiE), as in step 7 of module M00117.
8) 5-Methoxy-2-methyl-3-(all-trans-polyprenyl)benzene-1,4-diol <=> 3-Demethylubiquinol. 5-Methoxy-2-methyl-3-(all-trans-polyprenyl)benzene-1,4-diol + Prephenate + Acceptor <=> 3-Demethylubiquinol + Phenylpyruvate + CO2 + Reduced acceptor (R13441, EC 1.97.1.15). Catalysed by 2-(all-trans-polyprenyl)phenol 6-hydroxylase (prephenate) UbiU: UM146_00580; 2-(all-trans-polyprenyl)phenol 6-hydroxylase (prephenate) UbiV: UM146_00575.
9) 3-Demethylubiquinol <=> Ubiquinol. Reaction R12657 (UM146_05645), as in step 9 of module M00117.

PreQ1 biosynthesis, GTP => 7-Aminomethyl-7-deazaguanine (module M00988, complete in this genome)
1) GTP <=> Formamidopyrimidine nucleoside triphosphate. Reaction R00428 (folE), as in step 1 of module M00126.
2) Formamidopyrimidine nucleoside triphosphate <=> 2,5-Diaminopyrimidine nucleoside triphosphate. Reaction R05046 (folE), as in step 2 of module M00126.
3) 2,5-Diaminopyrimidine nucleoside triphosphate <=> 2,5-Diamino-6-(5'-triphosphoryl-3',4'-trihydroxy-2'-oxopentyl)-amino-4-oxopyrimidine. Reaction R05048 (folE), as in step 3 of module M00126.
4) 2,5-Diamino-6-(5'-triphosphoryl-3',4'-trihydroxy-2'-oxopentyl)-amino-4-oxopyrimidine <=> 7,8-Dihydroneopterin 3'-triphosphate. Reaction R04639 (folE), as in step 4 of module M00126.
5) 7,8-Dihydroneopterin 3'-triphosphate <=> 6-Carboxy-5,6,7,8-tetrahydropterin. 7,8-Dihydroneopterin 3'-triphosphate + H2O <=> 6-Carboxy-5,6,7,8-tetrahydropterin + Acetaldehyde + Triphosphate (R09959, EC 4.1.2.50). Catalysed by 6-pyruvoyltetrahydropterin/6-carboxytetrahydropterin synthase: UM146_02765.
6) 6-Carboxy-5,6,7,8-tetrahydropterin <=> 7-Carboxy-7-carbaguanine. 6-Carboxy-5,6,7,8-tetrahydropterin <=> 7-Carboxy-7-carbaguanine + Ammonia (R10002, EC 4.3.99.3). Catalysed by 7-carboxy-7-deazaguanine synthase: UM146_02700.
7) 7-Carboxy-7-carbaguanine <=> 7-Cyano-7-carbaguanine. 2 ATP + Ammonia + 7-Carboxy-7-carbaguanine <=> 2 AMP + 2 Diphosphate + 7-Cyano-7-carbaguanine (R09978, EC 6.3.4.20). Catalysed by 7-cyano-7-deazaguanine synthase: UM146_15135.
8) 7-Cyano-7-carbaguanine <=> 7-Aminomethyl-7-carbaguanine. 7-Aminomethyl-7-carbaguanine + 2 NADP+ <=> 7-Cyano-7-carbaguanine + 2 NADPH + 2 H+ (R07605, EC 1.7.1.13). Catalysed by 7-cyano-7-deazaguanine reductase: queF (UM146_02595).

Methylcitrate cycle (module M00982, complete in this genome)
1) Oxaloacetate + Propanoyl-CoA <=> 2-Methylcitrate. 2-Methylcitrate + CoA <=> Propanoyl-CoA + Oxaloacetate + H2O (R00931, EC 2.3.3.5). Catalysed by 2-methylcitrate synthase: UM146_15620.
2) 2-Methylcitrate <=> 2-Methyl-trans-aconitate. Reaction R11263. No gene is listed for this step.
3) 2-Methyl-trans-aconitate <=> (Z)-But-2-ene-1,2,3-tricarboxylate. Reaction R11264. No gene is listed for this step.
Alternative to steps 2-3: 2-Methylcitrate <=> (Z)-But-2-ene-1,2,3-tricarboxylate. 2-Methylcitrate <=> (Z)-But-2-ene-1,2,3-tricarboxylate + H2O (R04424, EC 4.2.1.79). Catalysed by 2-methylcitrate dehydratase: prpD (UM146_15615).
4) (Z)-But-2-ene-1,2,3-tricarboxylate <=> (2S,3R)-3-Hydroxybutane-1,2,3-tricarboxylate. (2S,3R)-3-Hydroxybutane-1,2,3-tricarboxylate <=> (Z)-But-2-ene-1,2,3-tricarboxylate + H2O (R04425, EC 4.2.1.99). Catalysed by aconitate hydratase 2 / 2-methylisocitrate dehydratase: UM146_23395; aconitate hydratase A / 2-methylisocitrate dehydratase: UM146_10390.
5) (2S,3R)-3-Hydroxybutane-1,2,3-tricarboxylate <=> Succinate. (2S,3R)-3-Hydroxybutane-1,2,3-tricarboxylate <=> Pyruvate + Succinate (R00409, EC 4.1.3.30). Catalysed by isocitrate/methylisocitrate lyase: UM146_20135; methylisocitrate lyase: prpB (UM146_15625).
6) Succinate <=> Fumarate. Reaction R02164 (sdhA, sdhB, sdhC, sdhD, UM146_21020, UM146_21015, UM146_21010, UM146_21005), as in step 8 of module M00009.
7) Fumarate <=> (S)-Malate. Reaction R01082 (UM146_08780, UM146_09095, UM146_20845, fumC, UM146_01875), as in step 9 of module M00009.
8) (S)-Malate <=> Oxaloacetate. Reaction R00342 (UM146_00230), as in step 10 of module M00009. Alternatively: Reaction R00361 (UM146_05750), as in step 10 of module M00009.

Shikimate pathway, phosphoenolpyruvate + erythrose-4P => chorismate (module M00022, complete in this genome)
1) Phosphoenolpyruvate + D-Erythrose 4-phosphate <=> 2-Dehydro-3-deoxy-D-arabino-heptonate 7-phosphate. Phosphoenolpyruvate + D-Erythrose 4-phosphate + H2O <=> 2-Dehydro-3-deoxy-D-arabino-heptonate 7-phosphate + Orthophosphate (R01826, EC 2.5.1.54). Catalysed by 3-deoxy-7-phosphoheptulonate synthase: UM146_03705, UM146_08630, UM146_13885.
2) 2-Dehydro-3-deoxy-D-arabino-heptonate 7-phosphate <=> 3-Dehydroquinate. 2-Dehydro-3-deoxy-D-arabino-heptonate 7-phosphate <=> 3-Dehydroquinate + Orthophosphate (R03083, EC 4.2.3.4). Catalysed by 3-dehydroquinate synthase: aroB (UM146_17000).
3) 3-Dehydroquinate <=> 3-Dehydroshikimate. 3-Dehydroquinate <=> 3-Dehydroshikimate + H2O (R03084, EC 4.2.1.10). Catalysed by 3-dehydroquinate dehydratase I: aroD (UM146_08685).
4) 3-Dehydroshikimate <=> Shikimate. Shikimate + NADP+ <=> 3-Dehydroshikimate + NADPH + H+ (R02413, EC 1.1.1.25, 1.1.1.282). Catalysed by shikimate dehydrogenase: aroE (UM146_16315); quinate/shikimate dehydrogenase: UM146_08690.
5) Shikimate <=> Shikimate 3-phosphate. ATP + Shikimate <=> ADP + Shikimate 3-phosphate (R02412, EC 2.7.1.71). Catalysed by shikimate kinase: aroL (UM146_15425), aroK (UM146_17005).
6) Shikimate 3-phosphate <=> 5-O-(1-Carboxyvinyl)-3-phosphoshikimate. Phosphoenolpyruvate + Shikimate 3-phosphate <=> Orthophosphate + 5-O-(1-Carboxyvinyl)-3-phosphoshikimate (R03460, EC 2.5.1.19). Catalysed by 3-phosphoshikimate 1-carboxyvinyltransferase: UM146_13010.
7) 5-O-(1-Carboxyvinyl)-3-phosphoshikimate <=> Chorismate. 5-O-(1-Carboxyvinyl)-3-phosphoshikimate <=> Chorismate + Orthophosphate (R01714, EC 4.2.3.5). Catalysed by chorismate synthase: UM146_05165.

Pyridoxal phosphate biosynthesis, erythrose-4P => pyridoxal-P (module M00124, complete in this genome)
1) D-Erythrose 4-phosphate <=> 4-Phospho-D-erythronate. D-Erythrose 4-phosphate + NAD+ + H2O <=> 4-Phospho-D-erythronate + NADH + H+ (R01825, EC 1.2.1.72). Catalysed by D-erythrose 4-phosphate dehydrogenase: UM146_01910.
2) 4-Phospho-D-erythronate <=> 2-Oxo-3-hydroxy-4-phosphobutanoate. 4-Phospho-D-erythronate + NAD+ <=> 2-Oxo-3-hydroxy-4-phosphobutanoate + NADH + H+ (R04210, EC 1.1.1.290). Catalysed by erythronate-4-phosphate dehydrogenase: UM146_05210.
3) 2-Oxo-3-hydroxy-4-phosphobutanoate <=> O-Phospho-4-hydroxy-L-threonine. O-Phospho-4-hydroxy-L-threonine + 2-Oxoglutarate <=> 2-Oxo-3-hydroxy-4-phosphobutanoate + L-Glutamate (R05085, EC 2.6.1.52). Catalysed by phosphoserine aminotransferase: UM146_13015.
4) O-Phospho-4-hydroxy-L-threonine <=> 2-Amino-3-oxo-4-phosphonooxybutyrate. O-Phospho-4-hydroxy-L-threonine + NAD+ <=> 2-Amino-3-oxo-4-phosphonooxybutyrate + NADH + H+ (R05681, EC 1.1.1.262). Catalysed by 4-hydroxythreonine-4-phosphate dehydrogenase: pdxA (UM146_23055).
5) 2-Amino-3-oxo-4-phosphonooxybutyrate <=> 3-Amino-2-oxopropyl phosphate. 2-Amino-3-oxo-4-phosphonooxybutyrate <=> 3-Amino-2-oxopropyl phosphate + CO2 (R07406, EC 1.1.1.262). Catalysed by 4-hydroxythreonine-4-phosphate dehydrogenase: pdxA.
6) 3-Amino-2-oxopropyl phosphate <=> Pyridoxine phosphate. 3-Amino-2-oxopropyl phosphate + 1-Deoxy-D-xylulose 5-phosphate <=> Pyridoxine phosphate + Orthophosphate + 2 H2O (R05838, EC 2.6.99.2). Catalysed by pyridoxine 5-phosphate synthase: UM146_03900.
7) Pyridoxine phosphate <=> Pyridoxal phosphate. Pyridoxine phosphate + Oxygen <=> Hydrogen peroxide + Pyridoxal phosphate (R00278, EC 1.4.3.5). Catalysed by pyridoxamine 5'-phosphate oxidase: UM146_08960.

Lysine degradation, bacteria, L-lysine => succinate (module M00956, complete in this genome)
1) L-Lysine <=> Cadaverine. L-Lysine <=> Cadaverine + CO2 (R00462, EC 4.1.1.18). Catalysed by lysine decarboxylase: UM146_20895, UM146_23735.
2) Cadaverine <=> 5-Aminopentanal. Cadaverine + 2-Oxoglutarate <=> 5-Aminopentanal + L-Glutamate (R12214, EC 2.6.1.82). Catalysed by putrescine aminotransferase: UM146_00940.
3) 5-Aminopentanal <=> 5-Aminopentanoate. 5-Aminopentanal + NAD+ + H2O <=> 5-Aminopentanoate + NADH + H+ (R12215, EC 1.2.1.19). Catalysed by aminobutyraldehyde dehydrogenase: UM146_09805.
4) 5-Aminopentanoate <=> 5-Oxopentanoate. 5-Aminopentanoate + 2-Oxoglutarate <=> 5-Oxopentanoate + L-Glutamate (R02274, EC 2.6.1.48). Catalysed by 4-aminobutyrate aminotransferase / (S)-3-amino-2-methylpropionate transaminase / 5-aminovalerate transaminase: UM146_03280.
5) 5-Oxopentanoate <=> Glutarate. 5-Oxopentanoate + NAD+ + H2O <=> Glutarate + NADH + H+ (R02401, EC 1.2.1.20). Catalysed by succinate-semialdehyde dehydrogenase / glutarate-semialdehyde dehydrogenase: gabD (UM146_03285).
6) Glutarate + 2-Oxoglutarate <=> (S)-2-Hydroxyglutarate + Succinate. Glutarate + 2-Oxoglutarate + Oxygen <=> (S)-2-Hydroxyglutarate + Succinate + CO2 (R12216, EC 1.14.11.64). Catalysed by glutarate dioxygenase: UM146_03295.
7) (S)-2-Hydroxyglutarate <=> 2-Oxoglutarate. (S)-2-Hydroxyglutarate + Quinone <=> 2-Oxoglutarate + Hydroquinone (R12217, EC 1.1.5.13). Catalysed by (S)-2-hydroxyglutarate dehydrogenase: UM146_03290.

UDP-MurNAc biosynthesis, Fru-6P => UDP-MurNAc (module M00995, complete in this genome)
1) D-Fructose 6-phosphate <=> D-Glucosamine 6-phosphate. L-Glutamine + D-Fructose 6-phosphate <=> L-Glutamate + D-Glucosamine 6-phosphate (R00768, EC 2.6.1.16). Catalysed by glutamine---fructose-6-phosphate transaminase (isomerizing): UM146_18835.
2) D-Glucosamine 6-phosphate <=> alpha-D-Glucosamine 1-phosphate. alpha-D-Glucosamine 1-phosphate <=> D-Glucosamine 6-phosphate (R02060, EC 5.4.2.10). Catalysed by phosphoglucosamine mutase: glmM (UM146_00500).
3) alpha-D-Glucosamine 1-phosphate <=> N-Acetyl-alpha-D-glucosamine 1-phosphate. Acetyl-CoA + alpha-D-Glucosamine 1-phosphate <=> CoA + N-Acetyl-alpha-D-glucosamine 1-phosphate (R05332, EC 2.3.1.157). Catalysed by bifunctional UDP-N-acetylglucosamine pyrophosphorylase / glucosamine-1-phosphate N-acetyltransferase: glmU (UM146_18840).
4) N-Acetyl-alpha-D-glucosamine 1-phosphate <=> UDP-N-acetyl-alpha-D-glucosamine. UTP + N-Acetyl-alpha-D-glucosamine 1-phosphate <=> Diphosphate + UDP-N-acetyl-alpha-D-glucosamine (R00416, EC 2.7.7.23). Catalysed by bifunctional UDP-N-acetylglucosamine pyrophosphorylase / glucosamine-1-phosphate N-acetyltransferase: glmU.
5) UDP-N-acetyl-alpha-D-glucosamine <=> UDP-N-acetyl-3-(1-carboxyvinyl)-D-glucosamine. Phosphoenolpyruvate + UDP-N-acetyl-alpha-D-glucosamine <=> UDP-N-acetyl-3-(1-carboxyvinyl)-D-glucosamine + Orthophosphate (R00660, EC 2.5.1.7). Catalysed by UDP-N-acetylglucosamine 1-carboxyvinyltransferase: UM146_00435.
6) UDP-N-acetyl-3-(1-carboxyvinyl)-D-glucosamine <=> UDP-N-acetylmuramate. UDP-N-acetylmuramate + NAD+ <=> UDP-N-acetyl-3-(1-carboxyvinyl)-D-glucosamine + NADH + H+ (R03191, EC 1.3.1.98). Catalysed by UDP-N-acetylmuramate dehydrogenase: murB (UM146_16625). Alternatively: UDP-N-acetylmuramate + NADP+ <=> UDP-N-acetyl-3-(1-carboxyvinyl)-D-glucosamine + NADPH + H+ (R03192, EC 1.3.1.98). Catalysed by UDP-N-acetylmuramate dehydrogenase: murB.

Tryptophan biosynthesis, chorismate => tryptophan (module M00023, complete in this genome)
1) Chorismate <=> Anthranilate. Chorismate + Ammonia <=> Anthranilate + Pyruvate + H2O (R00985, EC 4.1.3.27). Catalysed by anthranilate synthase component I: UM146_10460; anthranilate synthase/phosphoribosyltransferase: UM146_10465. Alternatively: Chorismate + L-Glutamine <=> Anthranilate + Pyruvate + L-Glutamate (R00986, EC 4.1.3.27). Catalysed by anthranilate synthase component I: UM146_10460; anthranilate synthase/phosphoribosyltransferase: UM146_10465.
